One subsystem of 999898.0 (lanl/friendlyNets), a genome-scale metabolic model of Peptococcaceae bacterium CEB3: 12 reactions and 19 genes.
The model file names no subsystems; reactions are grouped by the subsystem or pathway that their identifiers have in BiGG, VMH, KEGG or MetaCyc, so a group may be only a fragment of its pathway.

- H2O + Acetyl-CoA + 3-Methyl-2-oxobutanoate => 2-Isopropylmalate + CoA + H+ in the cytosol. acetyl-CoA:3-methyl-2-oxobutanoate C-acetyltransferase (thioester-hydrolysing, carboxymethyl-forming) (EC 2.3.3.13, 4.1.3.12), encoded by WP_047831532.1.
- 2-Isopropylmalate <=> H2O + 2-Isopropylmaleate in the cytosol. 2-Isopropylmalate hydro-lyase (EC 4.2.1.33), encoded by WP_047829453.1 or WP_047831582.1 or WP_047829454.1 or WP_047831581.1 or ((WP_047829453.1 or WP_047831582.1) and (WP_047829454.1 or WP_047831581.1)).
- 3-Isopropylmalate <=> 2-Isopropylmaleate + H2O in the cytosol. 3-Isopropylmalate hydro-lyase (EC 4.2.1.33), encoded by WP_047829453.1 or WP_047831582.1 or WP_047829454.1 or WP_047831581.1 or ((WP_047829453.1 or WP_047831582.1) and (WP_047829454.1 or WP_047831581.1)).
- 2,3-Dihydroxy-3-methylvalerate + NADP <=> (R)-3-Hydroxy-3-methyl-2-oxopentanoate + NADPH + H+ in the cytosol. (R)-2,3-Dihydroxy-3-methylpentanoate:NADP+ oxidoreductase (isomerizing) (EC 1.1.1.86), encoded by WP_047831580.1.
- NAD + 3-Isopropylmalate <=> 2-isopropyl-3-oxosuccinate + NADH + H+ in the cytosol. 3-Isopropylmalate:NAD+ oxidoreductase (EC 1.1.1.85), encoded by WP_047831583.1 or WP_047829452.1.
- H+ + 2-isopropyl-3-oxosuccinate => CO2 + 4MOP in the cytosol. 2-Oxo-4-methyl-3-carboxypentanoate decarboxylation, no gene assigned.
- H2O + NAD + L-Isoleucine <=> NADH + NH3 + H+ + 3MOP in the cytosol. L-Isoleucine:NAD+ oxidoreductase(deaminating) (EC 1.4.1.9), encoded by WP_047829337.1 or WP_152680892.1 or WP_047828797.1.
- 2,3-Dihydroxy-3-methylvalerate => H2O + 3MOP in the cytosol. (R)-2,3-Dihydroxy-3-methylpentanoate hydro-lyase (EC 4.2.1.9), encoded by WP_047831578.1 or WP_047829946.1 or WP_047827393.1.
- NADH + CO2 + 2-Oxobutyrate <=> D-erythro-3-Methylmalate + NAD in the cytosol. (2R,3S)-3-methylmalate:NAD+ oxidoreductase (EC 1.1.1.85), encoded by WP_047831583.1 or WP_047829452.1.
- NADP + 2,3-Dihydroxy-isovalerate <=> 2-Oxo-3-hydroxyisovalerate + NADPH + H+ in the cytosol. (R)-2,3-Dihydroxy-3-methylbutanoate:NADP+ oxidoreductase (isomerizing) (EC 1.1.1.86), encoded by WP_047831580.1.
- H2O + Pyruvate + Acetyl-CoA => D-Citramalate + CoA + H+ in the cytosol. rxn05109 (EC 2.3.1.182), encoded by WP_047831372.1.
- Pyruvate + H+ + 2-Oxobutyrate => 2-Aceto-2-hydroxybutanoate + CO2 in the cytosol. pyruvate:2-oxobutanoate acetaldehydetransferase (decarboxylating) (EC 2.2.1.6), encoded by WP_047831936.1 or WP_047831616.1 or WP_047831617.1 or WP_047831579.1.

Subsystem: Valine, leucine and isoleucine biosynthesis